One subsystem of 638617.0 (lanl/friendlyNets), a genome-scale metabolic model of Bifidobacterium bohemicum: 9 reactions and 9 genes.
The model file names no subsystems; reactions are grouped by the subsystem or pathway that their identifiers have in BiGG, VMH, KEGG or MetaCyc, so a group may be only a fragment of its pathway.

1. ATP:D-ribulose 5-phosphotransferase, EC 2.7.1.16, 2.7.1.47
   D-Ribulose + ATP => D-Ribulose5-phosphate + ADP + H+  (cytosol)
   Genes: SCC10456.1

2. D-xylose aldose-ketose-isomerase, EC 5.3.1.5
   Xylose <=> D-Lyxulose  (cytosol)
   Genes: SCC01154.1

3. ATP:D-xylulose 5-phosphotransferase, EC 2.7.1.17
   D-Lyxulose + ATP => D-Xylulose5-phosphate + ADP + H+  (cytosol)
   Genes: SCC01449.1

4. L-ribulose-5-phosphate 4-epimerase, EC 5.1.3.4
   L-ribulose-5-phosphate <=> D-Xylulose5-phosphate  (cytosol)
   Genes: SCC17640.1

5. UTP:alpha-D-glucose-1-phosphate uridylyltransferase, EC 2.7.7.9
   Glucose-1-phosphate + UTP => UDP-glucose + PPi  (cytosol)
   Genes: SCB77025.1

6. 2-Dehydro-3-deoxy-D-gluconate:NAD+ 5-oxidoreductase, EC 1.1.1.125, 1.1.1.127
   2-keto-3-deoxygluconate + NAD <=> 2,5-Diketo-3-deoxy-D-gluconate + NADH + H+  (cytosol)
   Genes: SCB83104.1

7. L-Arabitol:NADP+ 1-oxidoreductase, EC 1.1.1.21
   L-Lyxitol + NADP <=> NADPH + H+ + L-Arabinose  (cytosol)
   Genes: SCB81803.1 or SCB77176.1

8. L-Arabinose aldose-ketose-isomerase, EC 5.3.1.4
   L-Arabinose <=> L-Ribulose  (cytosol)
   Genes: SCC10482.1

9. ATP:L-ribulose 5-phosphotransferase, EC 2.7.1.16
   ATP + L-Ribulose => ADP + H+ + L-ribulose-5-phosphate  (cytosol)
   Genes: SCC10456.1

Subsystem: Pentose and glucuronate interconversions